De Novo Triacylglycerol Biosynthesis TG(14:0/14:1(9Z)/22:1(13Z)) (SMP0087964, PW088983)

Organism: Rattus norvegicus
Category: Metabolic
Propagated by homology from PW017271

Description:
A triglyceride (TG, triacylglycerol, TAG, or triacylglyceride) is an ester derived from glycerol and three fatty acids. Triglycerides are the main constituents of body fat in humans and other animals, as well as vegetable fat. They are also present in the blood to enable the bidirectional transference of adipose fat and blood glucose from the liver, and are a major component of human skin oils (Wikipedia). De novo biosynthesis of triglycerides is also known as the phosphatidic acid pathway, and it is mainly associated with the liver and adipose tissue. All membrane-localized enzymes are coloured dark green in the image. First, dihydroxyacetone phosphate (or glycerone phosphate) from glycolysis is used by the cytosolic enzyme glycerol-3-phosphate dehydrogenase [NAD(+)] to synthesize sn-glycerol 3-phosphate. Second, the mitochondrial outer membrane enzyme glycerol-3-phosphate acyltransferase esterifies an acyl-group to the sn-1 position of sn-glycerol 3-phosphate to form 1-acyl-sn-glycerol 3-phosphate (lysophosphatidic acid or LPA). The next three steps are localized to the endoplasmic reticulum membrane. The enzyme 1-acyl-sn-glycerol-3-phosphate acyltransferase converts LPA into phosphatidic acid (1,2-diacyl-sn-glycerol 3-phosphate) by esterifying an acyl-group to the sn-2 position of the glycerol backbone. Next, magnesium-dependent phosphatidate phosphatase catalyzes the conversion of phosphatidic acid into diacylglycerol. Last, the enzyme diacylglycerol O-acyltransferase synthesizes triacylglycerol from diacylglycerol and a fatty acyl-CoA.

Reactions and transport:
1. NADH + Dihydroxyacetone phosphate + Hydrogen Ion => NAD + Glycerol 3-phosphate; catalysed by Glycerol-3-phosphate dehydrogenase [NAD(+)], cytoplasmic (Gpd1l)
2. Tetradecanoyl-CoA + Glycerol 3-phosphate => Coenzyme A + LPA(14:0/0:0); catalysed by Glycerol-3-phosphate acyltransferase 2, mitochondrial (Gpat2)
3. Transport: LPA(14:0/0:0) [Mitochondrial Outer Membrane] => LPA(14:0/0:0) [Endoplasmic Reticulum Membrane]
4. LPA(14:0/0:0) + Myristoleoyl-CoA => Coenzyme A + PA(14:0/14:1(9Z)); catalysed by 1-acylglycerol-3-phosphate O-acyltransferase 1
5. PA(14:0/14:1(9Z)) + Water => DG(14:0/14:1(9Z)/0:0) + Phosphate; catalysed by Lipin 2
6. DG(14:0/14:1(9Z)/0:0) + Erucoyl-CoA => Coenzyme A + TG(14:0/14:1(9Z)/22:1(13Z)); catalysed by Diacylglycerol O-acyltransferase (Dgat1)

Linked pathways:
Glycolysis via Dihydroxyacetone phosphate

Proteins:
Glycerol-3-phosphate dehydrogenase [NAD(+)] (Gpd1l, D3ZAP9); Glycerol-3-phosphate acyltransferase 2, mitochondrial (Gpat2, D3ZI76); 1-acylglycerol-3-phosphate O-acyltransferase 1; Lipin 2; Diacylglycerol O-acyltransferase 1 (Dgat1, Q9ERM3)

Metabolites:
Coenzyme A; DG(14:0/14:1(9Z)/0:0); Dihydroxyacetone phosphate; Erucoyl-CoA; Glycerol 3-phosphate; Hydrogen Ion; LPA(14:0/0:0); Myristoleoyl-CoA; NAD; NADH; PA(14:0/14:1(9Z)); Phosphate; TG(14:0/14:1(9Z)/22:1(13Z)); Tetradecanoyl-CoA; Water